One subsystem of L_lactis_3A (DriesClose/Validation-PaRMMoSaHN), a genome-scale metabolic model of an organism or community that the file does not name: 4 reactions and 1 gene.

1. 3beta-hydroxycholanate 3-dehydrogenase (NAD+) forming isoLCA, EC 1.1.1.357
   NAD + Isolithocholate <-> H+ + NADH + 3-Oxo-5beta-cholanate  (cytosol)
   Genes: EABAIN_04295

2. 3beta-hydroxycholanate 3-dehydrogenase (NADP+) forming isoLCA, EC 1.1.1.357
   NADP + Isolithocholate <-> H+ + NADPH + 3-Oxo-5beta-cholanate  (cytosol)
   Genes: EABAIN_04295

3. 3beta-hydroxycholanate 3-dehydrogenase (NAD+) forming isoDCA, EC 1.1.1.357
   NAD + 3beta,12alpha-dihydroxy-5beta-cholan-24-oate <-> H+ + NADH + (5beta,12alpha)-12-hydroxy-3-oxocholan-24-oate  (cytosol)
   Genes: EABAIN_04295

4. 3beta-hydroxycholanate 3-dehydrogenase (NADP+) forming isoDCA, EC 1.1.1.357
   NADP + 3beta,12alpha-dihydroxy-5beta-cholan-24-oate <-> H+ + NADPH + (5beta,12alpha)-12-hydroxy-3-oxocholan-24-oate  (cytosol)
   Genes: EABAIN_04295

Subsystem: brassinolide biosynthesis II